One subsystem of agita_genomic (mishakula-group/Dechloromonas_agitata_GSM), a genome-scale metabolic model of an organism or community that the file does not name: 4 reactions and 3 genes.

reaction | equation | compartment | EC | gene rule | PMID
L-methionine methanethiol-lyase (deaminating;2-oxobutanoate-forming) | H2O-c0 + L-Methionine-c0 => NH3-c0 + MTTL-c0 + 2-Oxobutyrate-c0 | cytosol | 4.4.1.11 | NZ_KI912532_1_3148536_3149792 or NZ_KI912532_1_89993_88911 | -
Selenomethionine methanethiol-lyase (deaminating) | H2O-c0 + Selenomethionine-c0 <=> NH3-c0 + 2-Oxobutyrate-c0 + Methaneselenol | cytosol | 4.4.1.11 | NZ_KI912532_1_3148536_3149792 or NZ_KI912532_1_89936_88902 | -
L-methionine methanethiol-lyase | L-Methionine-c0 <=> MTTL-c0 + 2-Aminobut-2-enoate | cytosol | 4.4.1.11 | NZ_KI912532_1_3148536_3149792 or NZ_KI912532_1_89993_88911 | -
2-Aminobut-2-enoate aminohydrolase (spontaneous) | H2O-c0 + 2-Aminobut-2-enoate => NH3-c0 + 2-Oxobutyrate-c0 | cytosol | 4.4.1.2 | NZ_KI912532_1_3148536_3149792 or NZ_KI912532_1_89936_88902 | -

Genes: NZ_KI912532_1_3148536_3149792, NZ_KI912532_1_89993_88911, NZ_KI912532_1_89936_88902

Subsystem: dimethyl sulfide biosynthesis from methionine